AGORA2 Streptococcus anginosus CCUG 39159: Citric acid cycle
Organism: Streptococcus anginosus CCUG 39159
10 reactions and 9 genes.

1. aconitase (half-reaction A, Citrate hydro-lyase) (ACONTa), EC 4.2.1.3
   Citrate <-> cis-Aconitate + H2O  (cytosol)
   Genes: unknown gene and (WP_003034296.1 or HMPREF1043_RS01890)
   MetaNetX MNXR443

2. aconitase (half-reaction B, Isocitrate hydro-lyase) (ACONTb), EC 4.2.1.3
   cis-Aconitate + H2O <-> Isocitrate  (cytosol)
   Genes: (HMPREF1043_RS01890 or WP_003034296.1) and unknown gene
   MetaNetX MNXR30609

3. Isocitrate Dehydrogenase (NADP) (ICDHy), EC 1.1.1.42
   Isocitrate + NADP+ -> 2-Oxoglutarate + CO2 + NADPH  (cytosol)
   Genes: 1095729.3.361_7.peg

4. Oxaloacetate synthase, reversible (OAASr), EC 2.3.3.1, 2.3.3.3, 4.1.3.7
   Citrate + CoA + H+ <-> Acetyl-CoA + H2O + Oxaloacetate  (cytosol)
   Genes: 1095729.3.362.peg
   MetaNetX MNXR1298

5. ITP oxaloacetate carboxy lyase adding ITP phosphoenolpyruvate forming, irreversible (OAACLi)
   ITP(3-) + Oxaloacetate -> CO2 + IDP(3-) + Phosphoenolpyruvate  (cytosol)
   Genes: HMPREF1043_RS00690 or WP_003033596.1

6. phosphoenolpyruvate carboxykinase (PPCK), EC 4.1.1.49
   ATP + Oxaloacetate -> ADP + CO2 + Phosphoenolpyruvate  (cytosol)
   Genes: HMPREF1043_RS01440

7. fumarate reductase (FRD2), EC 1.3.99.1
   Fumarate + Menaquinol 8 -> Menaquinone 8 + Succinate  (cytosol)
   Genes: unknown genes and (HMPREF1043_RS00285 or HMPREF1043_RS00280) and unknown genes
   MetaNetX MNXR26704

8. succinate dehydrogenase (SUCD1), EC 1.3.5.2
   FAD + Succinate <-> FADH2 + Fumarate  (cytosol)
   Genes: HMPREF1043_RS00280 or HMPREF1043_RS00285
   MetaNetX MNXR82874

9. fumarate reductase (FRD3), EC 1.3.99.1
   2-Demethylmenaquinol 8 + Fumarate -> 2-Demethylmenaquinone 8 + Succinate  (cytosol)
   Genes: unknown genes and (HMPREF1043_RS00280 or HMPREF1043_RS00285) and unknown genes
   MetaNetX MNXR69006

10. fumarate reductase (FRD7), EC 1.3.99.1
   Fumarate + Ubiquinol-8 -> Ubiquinone-8 + Succinate  (cytosol)

Genes: WP_003034296.1, HMPREF1043_RS01890, HMPREF1043_RS00285, HMPREF1043_RS00280, 1095729.3.361_7.peg, HMPREF1043_RS00690, WP_003033596.1, 1095729.3.362.peg, HMPREF1043_RS01440